# Biosynthesis of secondary metabolites - Nocardioides renjunii (part 2 of 2)
KEGG pathway nrn01110
Organism: Nocardioides renjunii (Prokaryotes > Bacteria > Actinomycetota > Nocardioides)
Projected from a reference pathway through KEGG orthologs, so not all of it need apply to this organism.
Only part of this genome's gene assignments is listed here.

[Further reactions]
- L-Homoserine <=> O-Phospho-L-homoserine. ATP + L-Homoserine <=> ADP + O-Phospho-L-homoserine (R01771, EC 2.7.1.39). Catalysed by homoserine kinase: thrB (SHK17_06705).
- O-Phospho-L-homoserine <=> L-Threonine. O-Phospho-L-homoserine + H2O <=> L-Threonine + Orthophosphate (R01466, EC 4.2.3.1). Catalysed by threonine synthase: thrC (SHK17_03595), thrC (SHK17_06700).
- Chorismate <=> Prephenate (R01715, EC 5.4.99.5). Catalysed by chorismate mutase: aroH (SHK17_11235).
- Fe-coproporphyrin III <=> Heme. Fe-coproporphyrin III + 2 Hydrogen peroxide <=> Heme + 2 CO2 + 4 H2O (R11522, EC 1.3.98.5). Catalysed by hydrogen peroxide-dependent heme synthase: hemQ (SHK17_17060).
- 4,4'-Diaponeurosporenic acid <=> Glucosyl-4,4'-diaponeurosporenoate (R07655, EC 2.4.1.-). Catalysed by 4,4'-diaponeurosporenoate glycosyltransferase: SHK17_12780.
- Glucosyl-4,4'-diaponeurosporenoate <=> Staphyloxanthin (R07656, EC 2.3.1.-). Catalysed by glycosyl-4,4'-diaponeurosporenoate acyltransferase: SHK17_12785.
- Ultra-long-chain mono-unsaturated trans-2-enoyl-[acyl-carrier protein] <=> Ultra-long-chain mono-unsaturated acyl-[acyl-carrier protein]. Ultra-long-chain mono-unsaturated acyl-[acyl-carrier protein] + NAD+ <=> Ultra-long-chain mono-unsaturated trans-2-enoyl-[acyl-carrier protein] + NADH + H+ (R13269, EC 1.3.1.118). Catalysed by meromycolic acid enoyl-[acyl-carrier protein] reductase: fabI (SHK17_11845).
- Ultra-long-chain di-unsaturated trans-2-enoyl-[acyl-carrier protein] <=> Ultra-long-chain di-unsaturated acyl-[acyl-carrier protein]. Ultra-long-chain di-unsaturated acyl-[acyl-carrier protein] + NAD+ <=> Ultra-long-chain di-unsaturated trans-2-enoyl-[acyl-carrier protein] + NADH + H+ (R13273, EC 1.3.1.118). Catalysed by meromycolic acid enoyl-[acyl-carrier protein] reductase: fabI.
- Acetate <=> Acetyl-CoA. ATP + Acetate + CoA <=> AMP + Diphosphate + Acetyl-CoA (R00235, EC 6.2.1.1). Catalysed by acetyl-CoA synthetase: acs (SHK17_01485).
- cis-beta-D-Glucosyl-2-hydroxycinnamate <=> cis-2-Hydroxycinnamate. cis-beta-D-Glucosyl-2-hydroxycinnamate + H2O <=> cis-2-Hydroxycinnamate + D-Glucose (R04998, EC 3.2.1.21). Catalysed by beta-glucosidase: SHK17_20250, SHK17_20980.
- Malonyl-CoA <=> Dodecanoyl-[acyl-carrier protein]. Malonyl-CoA + Acetyl-CoA <=> Dodecanoyl-[acyl-carrier protein] (R11671). Catalysed by 3-oxoacyl-[acyl-carrier protein] reductase: fabG (SHK17_15490).
- Pyruvate <=> Phosphoenolpyruvate. ATP + Pyruvate <=> ADP + Phosphoenolpyruvate (R00200, EC 2.7.1.40). Catalysed by pyruvate kinase: pyk (SHK17_09080).
- Pyruvate <=> Acetyl-CoA. Pyruvate + CoA + NAD+ <=> Acetyl-CoA + CO2 + NADH + H+ (R00209, EC 1.2.1.104). Catalysed by dihydrolipoyl dehydrogenase: lpdA.
- Oxaloacetate <=> Phosphoenolpyruvate. GTP + Oxaloacetate <=> GDP + Phosphoenolpyruvate + CO2 (R00431, EC 4.1.1.32). Catalysed by phosphoenolpyruvate carboxykinase (GTP): SHK17_01110.
- Oxaloacetate <=> Phosphoenolpyruvate. ITP + Oxaloacetate <=> IDP + Phosphoenolpyruvate + CO2 (R00726, EC 4.1.1.32). Catalysed by phosphoenolpyruvate carboxykinase (GTP): SHK17_01110.
- Sinapyl alcohol <=> Syringyl lignin (R03919, EC 1.11.1.21). Catalysed by catalase-peroxidase: katG (SHK17_20880).
- Coniferyl alcohol <=> Guaiacyl lignin (R02596, EC 1.11.1.21). Catalysed by catalase-peroxidase: katG.
- 4-Coumaryl alcohol <=> p-Hydroxyphenyl lignin (R04007, EC 1.11.1.21). Catalysed by catalase-peroxidase: katG.
- Dimethylallyl diphosphate <=> tRNA containing 6-isopentenyladenosine. Dimethylallyl diphosphate + tRNA adenine <=> Diphosphate + tRNA containing 6-isopentenyladenosine (R01122, EC 2.5.1.75). Catalysed by tRNA dimethylallyltransferase: miaA (SHK17_17580).
- Menaquinone <=> Menaquinol. Menaquinone + H+ + NADH <=> Menaquinol + NAD+ (R02964, EC 1.6.5.2). Catalysed by NAD(P)H dehydrogenase (quinone): wrbA (SHK17_08105).
- Phylloquinol <=> Phylloquinone. Phylloquinone + NADH + H+ <=> Phylloquinol + NAD+ (R03816, EC 1.6.5.2). Catalysed by NAD(P)H dehydrogenase (quinone): wrbA.
- 2-Oxoglutarate <=> Succinyl-CoA. 2-Oxoglutarate + CoA + NAD+ <=> Succinyl-CoA + CO2 + NADH + H+ (R08549, EC 1.2.1.105). Catalysed by dihydrolipoyl dehydrogenase: lpdA.
- L-Glutamate <=> 2-Oxoglutarate. 2 L-Glutamate + NADP+ <=> L-Glutamine + 2-Oxoglutarate + NADPH + H+ (R00114, EC 1.4.1.13). Catalysed by glutamate synthase (NADPH) large chain: gltB (SHK17_09070).
- L-Glutamate <=> L-Glutamyl 5-phosphate. ATP + L-Glutamate <=> ADP + L-Glutamyl 5-phosphate (R00239, EC 2.7.2.11). Catalysed by glutamate 5-kinase: proB (SHK17_14745).
- L-Glutamate <=> N-Acetyl-L-glutamate. Acetyl-CoA + L-Glutamate <=> CoA + N-Acetyl-L-glutamate (R00259, EC 2.3.1.1). Catalysed by glutamate N-acetyltransferase / amino-acid N-acetyltransferase: argJ (SHK17_11415).
- N-Acetyl-L-glutamate <=> N-Acetyl-L-glutamate 5-phosphate. ATP + N-Acetyl-L-glutamate <=> ADP + N-Acetyl-L-glutamate 5-phosphate (R02649, EC 2.7.2.8). Catalysed by acetylglutamate kinase: argB (SHK17_11410).
- Uroporphyrinogen I <=> Coproporphyrinogen I. Uroporphyrinogen I <=> Coproporphyrinogen I + 4 CO2 (R04972, EC 4.1.1.37). Catalysed by uroporphyrinogen decarboxylase: hemE.
- Coproporphyrinogen III <=> Coproporphyrin III. Coproporphyrinogen III + 3 Oxygen <=> Coproporphyrin III + 3 Hydrogen peroxide (R04178, EC 1.3.3.15). Catalysed by protoporphyrinogen/coproporphyrinogen III oxidase: hemG.
- 3-Phospho-D-glycerate <=> 3-Phosphonooxypyruvate. 3-Phospho-D-glycerate + NAD+ <=> 3-Phosphonooxypyruvate + NADH + H+ (R01513, EC 1.1.1.95). Catalysed by D-3-phosphoglycerate dehydrogenase / 2-oxoglutarate reductase: serA (SHK17_14465).
- L-Serine <=> O-Phospho-L-serine. O-Phospho-L-serine + H2O <=> L-Serine + Orthophosphate (R00582, EC 3.1.3.3). Catalysed by phosphoserine phosphatase: serB (SHK17_11810).
- O-Phospho-L-serine <=> 3-Phosphonooxypyruvate. O-Phospho-L-serine + 2-Oxoglutarate <=> 3-Phosphonooxypyruvate + L-Glutamate (R04173, EC 2.6.1.52). Catalysed by phosphoserine aminotransferase: serC (SHK17_17970).
- L-Homocysteine <=> L-Methionine. 5-Methyltetrahydrofolate + L-Homocysteine <=> Tetrahydrofolate + L-Methionine (R00946, EC 2.1.1.13). Catalysed by 5-methyltetrahydrofolate--homocysteine methyltransferase: metH (SHK17_09855).
- 2-(2'-Methylthio)ethylmalic acid <=> 3-(2'-Methylthio)ethylmalic acid (R08620, EC 4.2.1.170). Catalysed by 3-isopropylmalate/(R)-2-methylmalate dehydratase large subunit: leuC.
- L-Homocysteine <=> L-Methionine. S-Methyl-L-methionine + L-Homocysteine <=> 2 L-Methionine (R11063, EC 2.1.1.10). Catalysed by homocysteine S-methyltransferase: mmuM (SHK17_10185).
- 2-Phospho-D-glycerate <=> Phosphoenolpyruvate. 2-Phospho-D-glycerate <=> Phosphoenolpyruvate + H2O (R00658, EC 4.2.1.11). Catalysed by enolase 1/2/3: eno (SHK17_16710).
- Ammonia <=> Carbamoyl phosphate. ATP + Ammonia + HCO3- <=> ADP + Carbamoyl phosphate + H2O (R00150, EC 2.7.2.2). Catalysed by carbamate kinase: arcC (SHK17_05875).
- Ammonia <=> L-Glutamine. L-Glutamine + H2O <=> L-Glutamate + Ammonia (R00256, EC 3.5.1.2, 6.3.5.5). Catalysed by carbamoyl-phosphate synthase large subunit: carB; carbamoyl-phosphate synthase small subunit: carA; phosphoribosylformylglycinamidine synthase subunit PurQ / glutaminase: purQ (SHK17_18665).
- L-Proline <=> (S)-1-Pyrroline-5-carboxylate. L-Proline + NAD+ <=> (S)-1-Pyrroline-5-carboxylate + NADH + H+ (R01248, EC 1.5.1.2). Catalysed by pyrroline-5-carboxylate reductase: proC (SHK17_02600).
- L-Proline <=> (S)-1-Pyrroline-5-carboxylate. L-Proline + NADP+ <=> (S)-1-Pyrroline-5-carboxylate + NADPH + H+ (R01251, EC 1.5.1.2). Catalysed by pyrroline-5-carboxylate reductase: proC.
- ATP + Glycerol <=> ADP + sn-Glycerol 3-phosphate (R00847, EC 2.7.1.30). Catalysed by glycerol kinase: glpK (SHK17_13270).
- ADP <=> ATP. ATP + NDP <=> ADP + Nucleoside triphosphate (R00331, EC 2.7.4.6). Catalysed by nucleoside-diphosphate kinase: ndk (SHK17_14865).
- L-Ornithine <=> L-Glutamate 5-semialdehyde. L-Ornithine + 2-Oxoglutarate <=> L-Glutamate 5-semialdehyde + L-Glutamate (R00667, EC 2.6.1.13). Catalysed by ornithine--oxo-acid transaminase: rocD (SHK17_07050).
- N-Acetyl-L-glutamate 5-semialdehyde <=> N-Acetyl-L-glutamate 5-phosphate. N-Acetyl-L-glutamate 5-semialdehyde + Orthophosphate + NADP+ <=> N-Acetyl-L-glutamate 5-phosphate + NADPH + H+ (R03443, EC 1.2.1.38). Catalysed by N-acetyl-gamma-glutamyl-phosphate reductase: argC (SHK17_11420).
- D-Ribulose 5-phosphate <=> D-Xylulose 5-phosphate (R01529, EC 5.1.3.1). Catalysed by ribulose-phosphate 3-epimerase: rpe (SHK17_09790).
- D-Fructose 1,6-bisphosphate <=> Glycerone phosphate + D-Glyceraldehyde 3-phosphate (R01068, EC 4.1.2.13). Catalysed by fructose-bisphosphate aldolase, class II: fbaA (SHK17_18785).
- D-Glyceraldehyde 3-phosphate <=> Glycerone phosphate (R01015, EC 5.3.1.1). Catalysed by triosephosphate isomerase (TIM): tpiA (SHK17_12095).
- D-Glyceraldehyde 3-phosphate <=> 3-Phospho-D-glyceroyl phosphate. D-Glyceraldehyde 3-phosphate + Orthophosphate + NAD+ <=> 3-Phospho-D-glyceroyl phosphate + NADH + H+ (R01061, EC 1.2.1.12). Catalysed by glyceraldehyde 3-phosphate dehydrogenase (phosphorylating): gap (SHK17_12105).
- D-Glyceraldehyde 3-phosphate + D-Fructose 6-phosphate <=> D-Erythrose 4-phosphate + D-Xylulose 5-phosphate. D-Fructose 6-phosphate + D-Glyceraldehyde 3-phosphate <=> D-Erythrose 4-phosphate + D-Xylulose 5-phosphate (R01067, EC 2.2.1.1). Catalysed by transketolase: tkt (SHK17_12050).
- D-Glyceraldehyde 3-phosphate + Sedoheptulose 7-phosphate <=> D-Xylulose 5-phosphate + D-Ribose 5-phosphate. Sedoheptulose 7-phosphate + D-Glyceraldehyde 3-phosphate <=> D-Ribose 5-phosphate + D-Xylulose 5-phosphate (R01641, EC 2.2.1.1). Catalysed by transketolase: tkt.
- D-Glyceraldehyde 3-phosphate + Sedoheptulose 7-phosphate <=> D-Erythrose 4-phosphate + D-Fructose 6-phosphate. Sedoheptulose 7-phosphate + D-Glyceraldehyde 3-phosphate <=> D-Erythrose 4-phosphate + D-Fructose 6-phosphate (R08575, EC 2.2.1.2). Catalysed by transaldolase: tal (SHK17_12055).
- D-Fructose 6-phosphate <=> D-Fructose 1,6-bisphosphate. D-Fructose 1,6-bisphosphate + H2O <=> D-Fructose 6-phosphate + Orthophosphate (R00762, EC 3.1.3.11). Catalysed by fructose-1,6-bisphosphatase II: glpX (SHK17_16245).
- 2-Oxoadipate <=> Glutaryl-CoA. 2-Oxoadipate + CoA + NAD+ <=> Glutaryl-CoA + CO2 + NADH + H+ (R01933, EC 1.2.1.-). Catalysed by dihydrolipoyl dehydrogenase: lpdA.
- Cephalosporin C <=> (7R)-7-(5-Carboxy-5-oxopentanoyl)aminocephalosporinate. Cephalosporin C + H2O + Oxygen <=> (7R)-7-(5-Carboxy-5-oxopentanoyl)aminocephalosporinate + Ammonia + Hydrogen peroxide (R07400, EC 1.4.3.3). Catalysed by D-amino-acid oxidase: SHK17_04235.
- Indole <=> L-Tryptophan. L-Serine + Indole <=> L-Tryptophan + H2O (R00674, EC 4.2.1.20). Catalysed by tryptophan synthase alpha chain: trpA; tryptophan synthase beta chain: trpB.
- L-Arginine <=> L-Citrulline. L-Arginine + H2O <=> L-Citrulline + Ammonia (R00552, EC 3.5.3.6). Catalysed by arginine deiminase: SHK17_00585.
- Agmatine <=> Putrescine. Agmatine + H2O <=> Putrescine + Urea (R01157, EC 3.5.3.11). Catalysed by agmatinase: speB (SHK17_01065).
- (S)-Malate <=> Fumarate. (S)-Malate <=> Fumarate + H2O (R01082, EC 4.2.1.2). Catalysed by fumarate hydratase, class I: SHK17_16345.
- D-Glucose 1-phosphate <=> alpha-D-Glucose 6-phosphate (R00959, EC 5.4.2.2). Catalysed by phosphoglucomutase: pgm (SHK17_08930).
- alpha-D-Glucose 6-phosphate <=> beta-D-Glucose 6-phosphate (R02739, EC 5.3.1.9). Catalysed by glucose-6-phosphate isomerase: pgi (SHK17_12060).
- beta-D-Glucose 6-phosphate <=> D-Glucono-1,5-lactone 6-phosphate. beta-D-Glucose 6-phosphate + NADP+ <=> D-Glucono-1,5-lactone 6-phosphate + NADPH + H+ (R02736, EC 1.1.1.363, 1.1.1.49). Catalysed by glucose-6-phosphate 1-dehydrogenase: zwf (SHK17_01845), zwf (SHK17_03055), zwf (SHK17_12065).
- D-Glucono-1,5-lactone 6-phosphate <=> 6-Phospho-D-gluconate. D-Glucono-1,5-lactone 6-phosphate + H2O <=> 6-Phospho-D-gluconate (R02035, EC 3.1.1.31). Catalysed by 6-phosphogluconolactonase: pgl (SHK17_12075).
- 6-Phospho-D-gluconate <=> D-Ribulose 5-phosphate. 6-Phospho-D-gluconate + NADP+ <=> D-Ribulose 5-phosphate + CO2 + NADPH + H+ (R01528, EC 1.1.1.44). Catalysed by 6-phosphogluconate dehydrogenase: gnd (SHK17_00015).
- 6-Phospho-D-gluconate <=> D-Ribulose 5-phosphate. 6-Phospho-D-gluconate + NAD+ <=> D-Ribulose 5-phosphate + CO2 + NADH + H+ (R10221, EC 1.1.1.343). Catalysed by 6-phosphogluconate dehydrogenase: gnd.
- beta-D-Glucose 6-phosphate <=> D-Glucono-1,5-lactone 6-phosphate. beta-D-Glucose 6-phosphate + NAD+ <=> D-Glucono-1,5-lactone 6-phosphate + NADH + H+ (R10907, EC 1.1.1.363). Catalysed by glucose-6-phosphate 1-dehydrogenase: zwf.
- alpha-D-Glucose 6-phosphate <=> beta-D-Fructose 6-phosphate (R02740, EC 5.3.1.9). Catalysed by glucose-6-phosphate isomerase: pgi.
- alpha-D-Glucose 6-phosphate <=> D-Fructose 6-phosphate (R13199, EC 5.3.1.9). Catalysed by glucose-6-phosphate isomerase: pgi.
- D-Glucose 1-phosphate <=> D-Glucose 6-phosphate (R08639, EC 5.4.2.2). Catalysed by phosphoglucomutase: pgm.
- D-Gluconic acid <=> 6-Phospho-D-gluconate. ATP + D-Gluconic acid <=> ADP + 6-Phospho-D-gluconate (R01737, EC 2.7.1.12). Catalysed by gluconokinase: SHK17_17270.
- D-Glucose 6-phosphate <=> D-Fructose 6-phosphate (R00771, EC 5.3.1.9). Catalysed by glucose-6-phosphate isomerase: pgi.
- Starch <=> D-Glucose 1-phosphate. Starch + Orthophosphate <=> Amylose + D-Glucose 1-phosphate (R02111, EC 2.4.1.1). Catalysed by glycogen phosphorylase: glgP (SHK17_06965); 4-alpha-glucanotransferase: malQ (SHK17_11870).
- Starch <=> Maltose + Dextrin. Starch <=> Dextrin + Maltose (R02112, EC 3.2.1.1). Catalysed by maltose alpha-D-glucosyltransferase / alpha-amylase: treS (SHK17_06955).
- Maltodextrin <=> Maltose. Maltodextrin + H2O <=> Maltose (R11262, EC 3.2.1.1). Catalysed by maltose alpha-D-glucosyltransferase / alpha-amylase: treS.
- Succinate <=> Succinyl-CoA. ATP + Succinate + CoA <=> ADP + Orthophosphate + Succinyl-CoA (R00405, EC 6.2.1.5). Catalysed by succinyl-CoA synthetase alpha subunit: sucD (SHK17_04775); succinyl-CoA synthetase beta subunit: sucC (SHK17_04770).
- Succinate <=> Fumarate. Quinone + Succinate <=> Hydroquinone + Fumarate (R02164, EC 1.3.5.1). Catalysed by succinate dehydrogenase flavoprotein subunit: SHK17_04885, SHK17_04900; succinate dehydrogenase cytochrome b subunit: SHK17_04890.
- Aminofructose 6-phosphate <=> Iminoerythrose 4-phosphate. Aminofructose 6-phosphate + D-Ribose 5-phosphate <=> Iminoerythrose 4-phosphate + Sedoheptulose 7-phosphate (R06590, EC 2.2.1.1). Catalysed by transketolase: tkt.
- IMP <=> 1-(5'-Phosphoribosyl)-5-formamido-4-imidazolecarboxamide. IMP + H2O <=> 1-(5'-Phosphoribosyl)-5-formamido-4-imidazolecarboxamide (R01127, EC 3.5.4.10). Catalysed by phosphoribosylaminoimidazolecarboxamide formyltransferase / IMP cyclohydrolase: purH (SHK17_04805).
- Xanthosine 5'-phosphate <=> Xanthine. Xanthosine 5'-phosphate + Diphosphate <=> Xanthine + 5-Phospho-alpha-D-ribose 1-diphosphate (R02142, EC 2.4.2.8). Catalysed by hypoxanthine phosphoribosyltransferase: hpt (SHK17_02355).
- Xanthosine <=> Xanthine. Xanthosine + Orthophosphate <=> Xanthine + alpha-D-Ribose 1-phosphate (R02297, EC 2.4.2.1). Catalysed by purine-nucleoside phosphorylase: deoD (SHK17_05895).
- Sulfate <=> Adenylyl sulfate. ATP + Sulfate <=> Diphosphate + Adenylyl sulfate (R00529, EC 2.7.7.4). Catalysed by sulfate adenylyltransferase subunit 1: cysN (SHK17_18295); sulfate adenylyltransferase subunit 2: cysD (SHK17_18290); sulfate adenylyltransferase: cysC (SHK17_18260).
- L-Asparagine <=> L-Aspartate. ATP + L-Aspartate + L-Glutamine + H2O <=> AMP + Diphosphate + L-Asparagine + L-Glutamate (R00578, EC 6.3.5.4). Catalysed by asparagine synthase (glutamine-hydrolysing): asnB (SHK17_16780).
- 5-Phosphoribosylamine <=> 5-Phospho-alpha-D-ribose 1-diphosphate. 5-Phosphoribosylamine + Diphosphate + L-Glutamate <=> L-Glutamine + 5-Phospho-alpha-D-ribose 1-diphosphate + H2O (R01072, EC 2.4.2.14). Catalysed by amidophosphoribosyltransferase: purF (SHK17_18570).
- Butanoyl-CoA <=> Crotonoyl-CoA. Butanoyl-CoA + FAD <=> FADH2 + Crotonoyl-CoA (R01175, EC 1.3.3.6). Catalysed by acyl-CoA oxidase: SHK17_02290.
- alpha-D-Glucose <=> beta-D-Glucose (R01602, EC 5.1.3.3). Catalysed by aldose 1-epimerase: SHK17_02020.
- (S)-3-Hydroxybutanoyl-CoA <=> Acetoacetyl-CoA. (S)-3-Hydroxybutanoyl-CoA + NAD+ <=> Acetoacetyl-CoA + NADH + H+ (R01975, EC 1.1.1.35). Catalysed by 3-hydroxyacyl-CoA dehydrogenase / enoyl-CoA hydratase / 3-hydroxybutyryl-CoA epimerase: SHK17_20180.
- Prunasin <=> Mandelonitrile. Prunasin + H2O <=> Mandelonitrile + D-Glucose (R02558, EC 3.2.1.21). Catalysed by beta-glucosidase: SHK17_20250, SHK17_20980.
- Prunasin <=> Amygdalin. Prunasin + D-Glucose <=> Amygdalin + H2O (R02985, EC 3.2.1.21). Catalysed by beta-glucosidase: SHK17_20250, SHK17_20980.
- (S)-3-Hydroxybutanoyl-CoA <=> Crotonoyl-CoA. (S)-3-Hydroxybutanoyl-CoA <=> Crotonoyl-CoA + H2O (R03026, EC 4.2.1.17). Catalysed by 3-hydroxyacyl-CoA dehydrogenase / enoyl-CoA hydratase / 3-hydroxybutyryl-CoA epimerase: SHK17_20180.
- Links (S)-2-Methylbutanoyl-CoA and CoA. (S)-2-Methylbutanoyl-CoA + Enzyme N6-(dihydrolipoyl)lysine <=> CoA + [Dihydrolipoyllysine-residue (2-methylpropanoyl)transferase] S-(2-methylbutanoyl)dihydrolipoyllysine (R03174, EC 2.3.1.168). Catalysed by 2-oxoisovalerate dehydrogenase E2 component (dihydrolipoyl transacylase): SHK17_19875.
- 5-Phosphoribosylamine <=> 5'-Phosphoribosylglycinamide. ATP + 5-Phosphoribosylamine + Glycine <=> ADP + Orthophosphate + 5'-Phosphoribosylglycinamide (R04144, EC 6.3.4.13). Catalysed by phosphoribosylamine---glycine ligase: purD (SHK17_18735).
- 5'-Phosphoribosylglycinamide <=> 5'-Phosphoribosyl-N-formylglycinamide. 10-Formyltetrahydrofolate + 5'-Phosphoribosylglycinamide <=> Tetrahydrofolate + 5'-Phosphoribosyl-N-formylglycinamide (R04325, EC 2.1.2.2). Catalysed by phosphoribosylglycinamide formyltransferase 1: purN (SHK17_04800).
- 5'-Phosphoribosyl-N-formylglycinamide <=> 2-(Formamido)-N1-(5'-phosphoribosyl)acetamidine. ATP + 5'-Phosphoribosyl-N-formylglycinamide + L-Glutamine + H2O <=> ADP + Orthophosphate + 2-(Formamido)-N1-(5'-phosphoribosyl)acetamidine + L-Glutamate (R04463, EC 6.3.5.3). Catalysed by phosphoribosylformylglycinamidine synthase subunit PurS: purS (SHK17_18670); phosphoribosylformylglycinamidine synthase subunit PurQ / glutaminase: purQ; phosphoribosylformylglycinamidine synthase subunit PurL: purL (SHK17_18630).
- 2-(Formamido)-N1-(5'-phosphoribosyl)acetamidine <=> Aminoimidazole ribotide. ATP + 2-(Formamido)-N1-(5'-phosphoribosyl)acetamidine <=> ADP + Orthophosphate + Aminoimidazole ribotide (R04208, EC 6.3.3.1). Catalysed by phosphoribosylformylglycinamidine cyclo-ligase: purM (SHK17_18565).
- 5-Carboxyamino-1-(5-phospho-D-ribosyl)imidazole <=> 1-(5-Phospho-D-ribosyl)-5-amino-4-imidazolecarboxylate (R07405, EC 5.4.99.18). Catalysed by 5-(carboxyamino)imidazole ribonucleotide mutase: purE (SHK17_05280).
- 1-(5'-Phosphoribosyl)-5-amino-4-(N-succinocarboxamide)-imidazole <=> 1-(5'-Phosphoribosyl)-5-amino-4-imidazolecarboxamide. 1-(5'-Phosphoribosyl)-5-amino-4-(N-succinocarboxamide)-imidazole <=> Fumarate + 1-(5'-Phosphoribosyl)-5-amino-4-imidazolecarboxamide (R04559, EC 4.3.2.2). Catalysed by adenylosuccinate lyase: purB (SHK17_18725).
- 1-(5'-Phosphoribosyl)-5-amino-4-imidazolecarboxamide <=> 1-(5'-Phosphoribosyl)-5-formamido-4-imidazolecarboxamide. 10-Formyltetrahydrofolate + 1-(5'-Phosphoribosyl)-5-amino-4-imidazolecarboxamide <=> Tetrahydrofolate + 1-(5'-Phosphoribosyl)-5-formamido-4-imidazolecarboxamide (R04560, EC 2.1.2.3). Catalysed by phosphoribosylaminoimidazolecarboxamide formyltransferase / IMP cyclohydrolase: purH.
- (2S,3S)-3-Hydroxy-2-methylbutanoyl-CoA <=> 2-Methylacetoacetyl-CoA. (2S,3S)-3-Hydroxy-2-methylbutanoyl-CoA + NAD+ <=> 2-Methylacetoacetyl-CoA + NADH + H+ (R04203, EC 1.1.1.35). Catalysed by 3-hydroxyacyl-CoA dehydrogenase / enoyl-CoA hydratase / 3-hydroxybutyryl-CoA epimerase: SHK17_20180.
- (2S,3S)-3-Hydroxy-2-methylbutanoyl-CoA <=> 2-Methylbut-2-enoyl-CoA. (2S,3S)-3-Hydroxy-2-methylbutanoyl-CoA <=> 2-Methylbut-2-enoyl-CoA + H2O (R04204, EC 4.2.1.17). Catalysed by 3-hydroxyacyl-CoA dehydrogenase / enoyl-CoA hydratase / 3-hydroxybutyryl-CoA epimerase: SHK17_20180.
- Butanoyl-CoA <=> Crotonoyl-CoA. Butanoyl-CoA + NADP+ <=> Crotonoyl-CoA + NADPH + H+ (R09738, EC 1.3.1.86). Catalysed by crotonyl-CoA reductase: ccrA (SHK17_06895).
- Links Very-long-chain acyl-[acyl-carrier protein] and Very-long-chain trans-2-enoyl-[acyl-carrier protein]. Very-long-chain acyl-[acyl-carrier protein] + NAD+ <=> Very-long-chain trans-2-enoyl-[acyl-carrier protein] + NADH + H+ (R13265, EC 1.3.1.118). Catalysed by meromycolic acid enoyl-[acyl-carrier protein] reductase: fabI.
- alpha,alpha'-Trehalose 6-phosphate <=> alpha,alpha-Trehalose. alpha,alpha'-Trehalose 6-phosphate + H2O <=> alpha,alpha-Trehalose + Orthophosphate (R02778, EC 3.1.3.12). Catalysed by trehalose 6-phosphate phosphatase: otsB (SHK17_03590).
- (S)-3-Methyl-2-oxopentanoic acid + Enzyme N6-(lipoyl)lysine <=> [Dihydrolipoyllysine-residue (2-methylpropanoyl)transferase] S-(2-methylbutanoyl)dihydrolipoyllysine + CO2 (R04225, EC 1.2.4.4). Catalysed by 2-oxoisovalerate dehydrogenase E1 component subunit alpha: pdhA (SHK17_19885); 2-oxoisovalerate dehydrogenase E1 component subunit beta: SHK17_19880.
- Enzyme N6-(dihydrolipoyl)lysine + NAD+ <=> Enzyme N6-(lipoyl)lysine + NADH + H+ (R07618, EC 1.8.1.4). Catalysed by dihydrolipoyl dehydrogenase: lpdA.
- Long-chain acyl-[acyl-carrier protein] + NAD+ <=> Long-chain trans-2-enoyl-[acyl-carrier protein] + NADH + H+ (R13261, EC 1.3.1.118). Catalysed by meromycolic acid enoyl-[acyl-carrier protein] reductase: fabI.

[Other genes on the map]
- ppdK (SHK17_06935): pyruvate, orthophosphate dikinase [K01006; EC 2.7.9.1]

[Modules complete in this genome]
- Valine/isoleucine biosynthesis, pyruvate => valine / 2-oxobutanoate => isoleucine (M00019)
- Histidine biosynthesis, PRPP => histidine (M00026)
- Pantothenate biosynthesis, valine/L-aspartate => pantothenate (M00119)
- C5 isoprenoid biosynthesis, non-mevalonate pathway (M00096)
- Leucine biosynthesis, 2-oxoisovalerate => 2-oxoisocaproate (M00432)
- dTDP-L-Rha biosynthesis, Glc-1P => dTDP-L-Rha (M00793)
